Cardiolipin Biosynthesis CL(i-12:0/a-15:0/i-13:0/i-15:0)[rac] (SMP0362834)

Organism: Homo sapiens
Category: Metabolite Pathway / Metabolic

Summary:
Cardiolipin (CL) is an important component of the inner mitochondrial membrane where it constitutes about 20% of the total lipid composition. It is essential for the optimal function of numerous enzymes that are involved in mitochondrial energy metabolism (Wikipedia). Cardiolipin biosynthesis occurs mainly in the mitochondria, but there also exists an alternative synthesis route for CDP-diacylglycerol that takes place in the endoplasmic reticulum. This second route may supplement this pathway. All membrane-localized enzymes are coloured dark green in the image. First, dihydroxyacetone phosphate (or glycerone phosphate) from glycolysis is used by the cytosolic enzyme glycerol-3-phosphate dehydrogenase [NAD(+)] to synthesize sn-glycerol 3-phosphate. Second, the mitochondrial outer membrane enzyme glycerol-3-phosphate acyltransferase esterifies an acyl-group to the sn-1 position of sn-glycerol 3-phosphate to form 1-acyl-sn-glycerol 3-phosphate (lysophosphatidic acid or LPA). Third, the enzyme 1-acyl-sn-glycerol-3-phosphate acyltransferase converts LPA into phosphatidic acid (PA or 1,2-diacyl-sn-glycerol 3-phosphate) by esterifying an acyl-group to the sn-2 position of the glycerol backbone. PA is then transferred to the inner mitochondrial membrane to continue cardiolipin synthesis. Fourth, magnesium-dependent phosphatidate cytidylyltransferase catalyzes the conversion of PA into CDP-diacylglycerol. Fifth, CDP-diacylglycerol--glycerol-3-phosphate 3-phosphatidyltransferase synthesizes phosphatidylglycerophosphate (PGP). Sixth, phosphatidylglycerophosphatase and protein-tyrosine phosphatase dephosphorylates PGP to form phosphatidylglycerol (PG). Last, cardiolipin synthase catalyzes the synthesis of cardiolipin by transferring a phosphatidyl group from a second CDP-diacylglycerol to PG. It requires a divalent metal cation cofactor.

Reactions among these elements:
1. Dihydroxyacetone phosphate + NADH => Glycerol 3-phosphate + NAD; catalyst: Glycerol-3-phosphate dehydrogenase [NAD(+)], cytoplasmic (GPD1)
2. Isododecanoyl-CoA + Glycerol 3-phosphate => Coenzyme A + LysoPA(i-12:0/0:0); catalyst: Glycerol-3-phosphate acyltransferase (GPAM)
3. LysoPA(i-12:0/0:0) + Anteisopentadecanoyl-CoA => PA(i-12:0/a-15:0) + Coenzyme A; catalyst: 1-Acyl-sn-glycerol-3-phosphate acyltransferase epsilon (AGPAT5)
4. Cytidine triphosphate + PA(i-12:0/a-15:0) => Pyrophosphate + CDP-DG(i-12:0/a-15:0); catalyst: Phosphatidate cytidylyltransferase 2 (CDS2)
5. CDP-DG(i-12:0/a-15:0) + Glycerol 3-phosphate => PGP(i-12:0/a-15:0) + Cytidine monophosphate; catalyst: CDP-diacylglycerol--glycerol-3-phosphate 3-phosphatidyltransferase, mitochondrial (PGS1)

Proteins:
Glycerol-3-phosphate dehydrogenase [NAD(+)], cytoplasmic (GPD1, P21695); 1-Acyl-sn-glycerol-3-phosphate acyltransferase epsilon (AGPAT5, Q9NUQ2); Phosphatidate cytidylyltransferase 2 (CDS2, O95674); CDP-diacylglycerol--glycerol-3-phosphate 3-phosphatidyltransferase, mitochondrial (PGS1, Q32NB8); Phosphatidylglycerophosphatase and protein-tyrosine phosphatase 1 (PTPMT1, Q8WUK0); Cardiolipin synthase (CRLS1, Q9UJA2); Glycerol-3-phosphate acyltransferase

Genes in the diagram:
GPAM

Metabolites:
Anteisopentadecanoyl-CoA; CDP-DG(i-12:0/a-15:0); CDP-DG(i-13:0/i-15:0); Coenzyme A; Cytidine monophosphate; Cytidine triphosphate; Dihydroxyacetone phosphate; Glycerol 3-phosphate; Hydrogen Ion; Isododecanoyl-CoA; LysoPA(i-12:0/0:0); NAD; NADH; PA(i-12:0/a-15:0); PG(16:0/16:0); PGP(i-12:0/a-15:0); Phosphate; Pyrophosphate; Water

References:
PMID 16678169, PMID 21173190, PMID 22409430, PMID 16460752, PMID 24549054, PMID 7772607, PMID 14702039, PMID 17974005